A KEGG organism pathway
Organism: Streptococcus dysgalactiae subsp. equisimilis GGS_124 (Prokaryotes > Bacteria > Bacilli > Streptococcus)
Projected from a reference pathway through KEGG orthologs, so not all of it need apply to this organism.

## Genes
* SDEG_1367: beta-glucuronidase [K01195; EC 3.2.1.31]
* hyl (SDEG_1588): hyaluronoglucosaminidase [K01197; EC 3.2.1.35]

Name of this pathway: Lysosome - Streptococcus dysgalactiae subsp. equisimilis GGS_124
KEGG pathway sds04142
Class: Cellular Processes > Transport and catabolism

Lysosomes are membrane-delimited organelles in animal cells serving as the cell's main digestive compartment to which all sorts of macromolecules are delivered for degradation. They contain more than 40 hydrolases in an acidic environment (pH of about 5). After synthesis in the ER, lysosomal enzymes are decorated with mannose-6-phosphate residues, which are recognized by mannose-6-phosphate receptors in the trans-Golgi network. They are packaged into clathrin-coated vesicles and are transported to late endosomes. Substances for digestion are acquired by the lysosomes via a series of processes including endocytosis, phagocytosis, and autophagy.
